AGORA2 Bacillus cereus VD214: Glycerophospholipid metabolism (part 1 of 2)
Organism: Bacillus cereus VD214
203 reactions and 87 genes.

reaction | equation | compartment | EC | gene rule | PMID
AIHPDCOATA: 14-methyl-hexa-decanoyl-ACP[acyl-carrier-protein] transferase | 14-methyl-hexa-decanoyl-ACP + CoA <=> acyl carrier protein + fa12coa,Anteiso-C17:0 CoA Anteisoheptadecanoyl-CoA | cytosol | 2.3.1.180 | IKI_RS16520 or WP_000515916.1 | -
2MBCOATA: 2-methylbutanoyl-CoA[acyl-carrier-protein] transferase | 2-methylbutanoyl-CoA(4-) + acyl carrier protein <=> 2-methylbutanoyl-ACP,2-methylbutyryl-ACP + CoA | cytosol | 2.3.1.180 | WP_000515916.1 or IKI_RS16520 | -
AIPDCOATA: 12-methyl-tetra-decanoyl-ACP[acyl-carrier-protein] transferase | 12-methyl-tetra-decanoyl-ACP + CoA <=> acyl carrier protein + fa4coa,Anteiso-C15:0 CoA Anteisopentadecanoyl-CoA | cytosol | 2.3.1.180 | WP_000515916.1 or IKI_RS16520 | -
IBCOATA: 2-methylpropionyl-CoA[acyl-carrier-protein] transferase | acyl carrier protein + isobutyryl-CoA(4-) <=> 2-methylpropionyl-ACP,isobutyryl-ACP + CoA | cytosol | 2.3.1.180 | WP_000515916.1 or IKI_RS16520 | -
IHDCOATA: 14-methyl-pentadecanoyl-ACP[acyl-carrier-protein] transferase | 14-methyl-pentadecanoyl-ACP + CoA <=> acyl carrier protein + fa6coa,Iso-C16:0 CoA Isohexadecanoyl-CoA | cytosol | 2.3.1.180 | IKI_RS16520 or WP_000515916.1 | -
IHPDCOATA: 15-methyl-hexa-decanoyl-ACP[acyl-carrier-protein] transferase | 15-methyl-hexa-decanoyl-ACP + CoA <=> acyl carrier protein + fa11coa, Iso-C17:0 CoA Isoheptadecanoyl-CoA | cytosol | 2.3.1.180 | IKI_RS16520 or WP_000515916.1 | -
IPDCOATA: 13-methyl-tetra-decanoyl-ACP[acyl-carrier-protein] transferase | 13-methyl-tetra-decanoyl-ACP + CoA <=> acyl carrier protein + fa3coa,Iso-C15:0 CoA Isopentadecanoyl-CoA | cytosol | 2.3.1.180 | WP_000515916.1 or IKI_RS16520 | -
ITDCOATA: 12-methyl-tridecanoyl-ACP[acyl-carrier-protein] transferase | 12-methyl-tridecanoyl-ACP + CoA <=> acyl carrier protein + fa1coa,Iso-C14:0 CoA Isotetradecanoyl-CoA | cytosol | 2.3.1.180 | WP_000515916.1 or IKI_RS16520 | -
IVCOATA: 3-methylbutanoyl-CoA[acyl-carrier-protein] transferase | acyl carrier protein + Isovaleryl-CoA <=> 3-methylbutanoyl-ACP,isovaleryl-ACP + CoA | cytosol | 2.3.1.180 | WP_000515916.1 or IKI_RS16520 | -
PMTCOATA: hexadecanoyl-ACP[acyl-carrier-protein] transferase | CoA + Palmitoyl-ACP (n-C16:0ACP) <=> acyl carrier protein + Palmitoyl-CoA (n-C16:0CoA) | cytosol | 2.3.1.180 | IKI_RS16520 or WP_000515916.1 | -
STCOATA: stearyl-ACP[acyl-carrier-protein] transferase | CoA + Octadecanoyl-ACP (n-C18:0ACP) <=> acyl carrier protein + Stearoyl-CoA (n-C18:0CoA) | cytosol | 2.3.1.180 | WP_000515916.1 or IKI_RS16520 | -
TDCOATA: tetradecanoyl-ACP[acyl-carrier-protein] transferase | CoA + Myristoyl-ACP (n-C14:0ACP) <=> acyl carrier protein + Tetradecanoyl-CoA (n-C14:0CoA) | cytosol | 2.3.1.180 | WP_000515916.1 or IKI_RS16520 | -
ACOAAGPAT140: myristoyl-1-acylglycerol-3-phosphate O-acyltransferase | 1-tetradecanoyl-sn-glycerol 3-phosphate + Tetradecanoyl-CoA (n-C14:0CoA) => CoA + 1,2-ditetradecanoyl-sn-glycerol 3-phosphate | cytosol | 2.3.1.51 | WP_000277795.1 or IKI_RS25740 or WP_000616571.1 or IKI_RS08455 | -
DASYN140: CDP-diacylglycerol synthetase (n-C14:0) | CTP + H+ + 1,2-ditetradecanoyl-sn-glycerol 3-phosphate => CDP-1,2-ditetradecanoylglycerol + Diphosphate | cytosol | 2.7.7.41 | WP_000813595.1 or IKI_RS16370 | -
PGSA140: Phosphatidylglycerol synthase (n-C14:0) | CDP-1,2-ditetradecanoylglycerol + Glycerol 3-phosphate => CMP + H+ + Phosphatidylglycerophosphate (ditetradecanoyl, n-C14:0) | cytosol | 2.7.8.5 | IKI_RS16175 or WP_001052980.1 | -
PGPP140: phosphatidylglycerol phosphate phosphatase (n-C14:0) | H2O + Phosphatidylglycerophosphate (ditetradecanoyl, n-C14:0) => Phosphatidylglycerol (ditetradecanoyl, n-C14:0) + phosphate | cytosol | 3.1.3.27 | WP_000665097.1 or (IKI_RS08780 or IKI_RS03870 or IKI_RS21085) | -
CLPNS140: myristoyl-cardiolipin synthase | 2 Phosphatidylglycerol (ditetradecanoyl, n-C14:0) <=> cardiolipin (tetratetradecanoyl, n-C14:0) + Glycerol | cytosol | 2.7.8.- | IKI_RS07325 or IKI_RS00775 or WP_000591925.1 or IKI_RS06090 or IKI_RS27695 or WP_000913727.1 or IKI_RS03385 or IKI_RS24065 | -
CLPNS160: palmitoyl-cardiolipin synthase | 2 Phosphatidylglycerol (dihexadecanoyl, n-C16:0) <=> cardiolipin (tetrahexadecanoyl, n-C16:0) + Glycerol | cytosol | 2.7.8.- | IKI_RS06090 or WP_000591925.1 or IKI_RS00775 or IKI_RS07325 or IKI_RS24065 or IKI_RS03385 or WP_000913727.1 or IKI_RS27695 | -
CLPNS180: stearoyl-cardiolipin synthase | 2 Phosphatidylglycerol (dioctadecanoyl, n-C18:0) <=> cardiolipin (tetraoctadecanoyl, n-C18:0) + Glycerol | cytosol | 2.7.8.- | IKI_RS06090 or IKI_RS07325 or WP_000591925.1 or IKI_RS00775 or IKI_RS24065 or IKI_RS27695 or IKI_RS03385 or WP_000913727.1 | -
CLPNSAI15: anteisopentadecanoyl-cardiolipin synthase | 2 Phosphatidylglycerol (12-methyl-tetradecanoyl, anteiso-C15) <=> cardiolipin (12-methyl-tetradecanoyl, anteiso-C15) + Glycerol | cytosol | 2.7.8.- | IKI_RS27695 or IKI_RS03385 or WP_000913727.1 or IKI_RS24065 or IKI_RS07325 or WP_000591925.1 or IKI_RS00775 or IKI_RS06090 | -
CLPNSAI17: anteisoheptadecanoyl-cardiolipin synthase | 2 Phosphatidylglycerol (14-methyl-hexadecanoyl, anteiso-C17) <=> cardiolipin (14-methyl-hexadecanoyl, anteiso-C17) + Glycerol | cytosol | 2.7.8.- | WP_000591925.1 or IKI_RS00775 or IKI_RS07325 or IKI_RS06090 or IKI_RS03385 or WP_000913727.1 or IKI_RS27695 or IKI_RS24065 | -
CLPNSI14: isotetradecanoyl-cardiolipin synthase | 2 Phosphatidylglycerol (12-methyltridecanoyl, iso-C14) <=> cardiolipin (12-methyl-tridecanoyl, iso-C14) + Glycerol | cytosol | 2.7.8.- | IKI_RS24065 or IKI_RS27695 or IKI_RS03385 or WP_000913727.1 or IKI_RS06090 or IKI_RS07325 or WP_000591925.1 or IKI_RS00775 | -
CLPNSI15: isopentadecanoyl-cardiolipin synthase | 2 Phosphatidylglycerol (13-methyltetradecanoyl, iso-C15) <=> cardiolipin (13-methyl-tetradecanoyl, iso-C15) + Glycerol | cytosol | 2.7.8.- | IKI_RS07325 or IKI_RS00775 or WP_000591925.1 or IKI_RS06090 or IKI_RS27695 or WP_000913727.1 or IKI_RS03385 or IKI_RS24065 | -
CLPNSI16: isohexadecanoyl-cardiolipin synthase | 2 Phosphatidylglycerol (14-methylpentadecanoyl, iso-C16) <=> cardiolipin (14-methyl-pentadecanoyl, iso-C16) + Glycerol | cytosol | 2.7.8.- | WP_000591925.1 or IKI_RS00775 or IKI_RS07325 or IKI_RS06090 or IKI_RS03385 or WP_000913727.1 or IKI_RS27695 or IKI_RS24065 | -
CLPNSI17: isoheptadecanoyl-cardiolipin synthase | 2 Phosphatidylglycerol (15-methyl-hexadecanoyl, iso-C17) <=> cardiolipin (15-methyl-hexadecanoyl, iso-C17) + Glycerol | cytosol | 2.7.8.- | IKI_RS06090 or IKI_RS07325 or IKI_RS00775 or WP_000591925.1 or IKI_RS24065 or IKI_RS27695 or WP_000913727.1 or IKI_RS03385 | -
GLYK: Glycerol Kinase | ATP + Glycerol => ADP + Glycerol 3-phosphate + H+ | cytosol | 2.7.1.30 | WP_000759975.1 or IKI_RS02720 | -
G3PAT120: glycerol-3-phosphate acyltransferase (C12:0) | Dodecanoyl-ACP (n-C12:0ACP) + Glycerol 3-phosphate => 1-acyl-sn-glycerol 3-phosphate(2-) + acyl carrier protein | cytosol | 2.3.1.15 | (WP_000258971.1 or WP_000610842.1) or (IKI_RS14830 and IKI_RS16525) | -
AGPAT120: 1-tetradecanoyl-sn-glycerol 3-phosphate O-acyltransferase (n-C12:0) | 1-acyl-sn-glycerol 3-phosphate(2-) + Dodecanoyl-ACP (n-C12:0ACP) => acyl carrier protein + 1,2-didodecanoyl-sn-glycerol 3-phosphate | cytosol | 2.3.1.51 | IKI_RS08455 or WP_000616571.1 or IKI_RS25740 or WP_000277795.1 | -
DASYN120: CDP-diacylglycerol synthetase (n-C12:0) | CTP + H+ + 1,2-didodecanoyl-sn-glycerol 3-phosphate => CDP-1,2-didodecanoylglycerol + Diphosphate | cytosol | 2.7.7.41 | WP_000813595.1 or IKI_RS16370 | -
PGSA120: Phosphatidylglycerol synthase (n-C12:0) | CDP-1,2-didodecanoylglycerol + Glycerol 3-phosphate => CMP + H+ + Phosphatidylglycerophosphate (didodecanoyl, n-C12:0) | cytosol | 2.7.8.5 | IKI_RS16175 or WP_001052980.1 | -
PGPP120: phosphatidylglycerol phosphate phosphatase (n-C14:0) | H2O + Phosphatidylglycerophosphate (didodecanoyl, n-C12:0) => Phosphatidylglycerol (didodecanoyl, n-C12:0) + phosphate | cytosol | 3.1.3.27 | WP_000665097.1 or (IKI_RS03870 or IKI_RS21085 or IKI_RS08780) | -
PSSA120: Phosphatidylserine syntase (n-C12:0) | CDP-1,2-didodecanoylglycerol + L-serine => CMP + H+ + phosphatidylserine (didodecanoyl, n-C12:0) | cytosol | 2.7.8.8 | WP_002047420.1 or IKI_RS04535 or IKI_RS02425 or WP_000285424.1 | -
PSD120: Phosphatidylserine decarboxylase (n-C12:0) | H+ + phosphatidylserine (didodecanoyl, n-C12:0) => CO2 + phosphatidylethanolamine (didodecanoyl, n-C12:0) | cytosol | 4.1.1.65 | IKI_RS19040 or WP_001254986.1 | -
LPLIPAL1A120: Lysophospholipase L1 (2-acylglycerophosphotidate, n-C12:0) | 1-acyl-sn-glycerol 3-phosphate(2-) + H2O => laurate + Glycerol 3-phosphate + H+ | cytosol | 3.1.1.5 | IKI_RS06350 or IKI_RS21075 | -
G3PAT140: glycerol-3-phosphate acyltransferase (C14:0) | Glycerol 3-phosphate + Myristoyl-ACP (n-C14:0ACP) => 1-tetradecanoyl-sn-glycerol 3-phosphate + acyl carrier protein | cytosol | 2.3.1.15 | (WP_000610842.1 or WP_000258971.1) or (IKI_RS14830 and IKI_RS16525) | -
AGPAT140: 1-tetradecanoyl-sn-glycerol 3-phosphate O-acyltransferase (n-C14:0) | 1-tetradecanoyl-sn-glycerol 3-phosphate + Myristoyl-ACP (n-C14:0ACP) => acyl carrier protein + 1,2-ditetradecanoyl-sn-glycerol 3-phosphate | cytosol | 2.3.1.51 | WP_000277795.1 or IKI_RS25740 or WP_000616571.1 or IKI_RS08455 | -
LPLIPAL1A140: Lysophospholipase L1 (2-acylglycerophosphotidate, n-C14:0) | 1-tetradecanoyl-sn-glycerol 3-phosphate + H2O => Glycerol 3-phosphate + H+ + tetradecanoate (n-C14:0) | cytosol | 3.1.1.5 | IKI_RS21075 or IKI_RS06350 | -
G3PAT141: glycerol-3-phosphate acyltransferase (C14:1) | Glycerol 3-phosphate + cis-tetradec-7-enoyl-[acyl-carrier protein] (n-C14:1) => 1-tetradec-7-enoyl-sn-glycerol 3-phosphate + acyl carrier protein | cytosol | 2.3.1.15 | (WP_000258971.1 or WP_000610842.1) or (IKI_RS14830 and IKI_RS16525) | -
AGPAT141: 1-tetradec-7-enoyl-sn-glycerol 3-phosphate O-acyltransferase (n-C14:1) | 1-tetradec-7-enoyl-sn-glycerol 3-phosphate + cis-tetradec-7-enoyl-[acyl-carrier protein] (n-C14:1) => acyl carrier protein + 1,2-ditetradec-7-enoyl-sn-glycerol 3-phosphate | cytosol | 2.3.1.51 | IKI_RS08455 or WP_000616571.1 or IKI_RS25740 or WP_000277795.1 | -
DASYN141: CDP-diacylglycerol synthetase (n-C14:1) | CTP + H+ + 1,2-ditetradec-7-enoyl-sn-glycerol 3-phosphate => CDP-1,2-ditetradec-7-enoylglycerol + Diphosphate | cytosol | 2.7.7.41 | WP_000813595.1 or IKI_RS16370 | -
PGSA141: Phosphatidylglycerol synthase (n-C14:1) | CDP-1,2-ditetradec-7-enoylglycerol + Glycerol 3-phosphate => CMP + H+ + Phosphatidylglycerophosphate (ditetradec-7-enoyl, n-C14:1) | cytosol | 2.7.8.5 | WP_001052980.1 or IKI_RS16175 | -
PGPP141: phosphatidylglycerol phosphate phosphatase (n-C14:1) | H2O + Phosphatidylglycerophosphate (ditetradec-7-enoyl, n-C14:1) => Phosphatidylglycerol (ditetradec-7-enoyl, n-C14:1) + phosphate | cytosol | 3.1.3.27 | WP_000665097.1 or (IKI_RS03870 or IKI_RS21085 or IKI_RS08780) | -
PSSA141: Phosphatidylserine syntase (n-C14:1) | CDP-1,2-ditetradec-7-enoylglycerol + L-serine => CMP + H+ + phosphatidylserine (ditetradec-7-enoyl, n-C14:1) | cytosol | 2.7.8.8 | WP_002047420.1 or IKI_RS02425 or WP_000285424.1 or IKI_RS04535 | -
PSD141: Phosphatidylserine decarboxylase (n-C14:1) | H+ + phosphatidylserine (ditetradec-7-enoyl, n-C14:1) => CO2 + phosphatidylethanolamine (ditetradec-7-enoyl, n-C14:1) | cytosol | 4.1.1.65 | WP_001254986.1 or IKI_RS19040 | -
LPLIPAL1A141: Lysophospholipase L1 (2-acylglycerophosphotidate, n-C14:1) | 1-tetradec-7-enoyl-sn-glycerol 3-phosphate + H2O => Glycerol 3-phosphate + H+ + tetradecenoate (n-C14:1) | cytosol | 3.1.1.5 | IKI_RS06350 or IKI_RS21075 | -
G3PAT160: glycerol-3-phosphate acyltransferase (C16:0) | Glycerol 3-phosphate + Palmitoyl-ACP (n-C16:0ACP) => 1-hexadecanoyl-sn-glycerol 3-phosphate + acyl carrier protein | cytosol | 2.3.1.15 | (WP_000610842.1 or WP_000258971.1) or (IKI_RS14830 and IKI_RS16525) | -
ACOAAGPAT160: palmitoyl-1-acylglycerol-3-phosphate O-acyltransferase | 1-hexadecanoyl-sn-glycerol 3-phosphate + Palmitoyl-CoA (n-C16:0CoA) => CoA + 1,2-dihexadecanoyl-sn-glycerol 3-phosphate | cytosol | 2.3.1.51 | WP_000277795.1 or IKI_RS25740 or WP_000616571.1 or IKI_RS08455 | -
DASYN160: CDP-diacylglycerol synthetase (n-C16:0) | CTP + H+ + 1,2-dihexadecanoyl-sn-glycerol 3-phosphate => CDP-1,2-dihexadecanoylglycerol + Diphosphate | cytosol | 2.7.7.41 | IKI_RS16370 or WP_000813595.1 | -
PGSA160: Phosphatidylglycerol synthase (n-C16:0) | CDP-1,2-dihexadecanoylglycerol + Glycerol 3-phosphate => CMP + H+ + Phosphatidylglycerophosphate (dihexadecanoyl, n-C16:0) | cytosol | 2.7.8.5 | WP_001052980.1 or IKI_RS16175 | -
PGPP160: phosphatidylglycerol phosphate phosphatase (n-C16:0) | H2O + Phosphatidylglycerophosphate (dihexadecanoyl, n-C16:0) => Phosphatidylglycerol (dihexadecanoyl, n-C16:0) + phosphate | cytosol | 3.1.3.27 | WP_000665097.1 or (IKI_RS08780 or IKI_RS21085 or IKI_RS03870) | -
PSSA160: Phosphatidylserine syntase (n-C16:0) | CDP-1,2-dihexadecanoylglycerol + L-serine => CMP + H+ + phosphatidylserine (dihexadecanoyl, n-C16:0) | cytosol | 2.7.8.8 | IKI_RS04535 or IKI_RS02425 or WP_000285424.1 or WP_002047420.1 | -
PSD160: Phosphatidylserine decarboxylase (n-C16:0) | H+ + phosphatidylserine (dihexadecanoyl, n-C16:0) => CO2 + phosphatidylethanolamine (dihexadecanoyl, n-C16:0) | cytosol | 4.1.1.65 | WP_001254986.1 or IKI_RS19040 | -
AGPAT160: 1-hexadecanoyl-sn-glycerol 3-phosphate O-acyltransferase (n-C16:0) | 1-hexadecanoyl-sn-glycerol 3-phosphate + Palmitoyl-ACP (n-C16:0ACP) => acyl carrier protein + 1,2-dihexadecanoyl-sn-glycerol 3-phosphate | cytosol | 2.3.1.51 | WP_000616571.1 or IKI_RS08455 or WP_000277795.1 or IKI_RS25740 | -
LPLIPAL1A160: Lysophospholipase L1 (2-acylglycerophosphotidate, n-C16:0) | 1-hexadecanoyl-sn-glycerol 3-phosphate + H2O => Glycerol 3-phosphate + H+ + Hexadecanoate (n-C16:0) | cytosol | 3.1.1.5 | IKI_RS21075 or IKI_RS06350 | -
G3PAT161: glycerol-3-phosphate acyltransferase (C16:1) | Glycerol 3-phosphate + cis-hexadec-9-enoyl-[acyl-carrier protein] (n-C16:1) => 1-hexadec-9-enoyl-sn-glycerol 3-phosphate + acyl carrier protein | cytosol | 2.3.1.15 | (WP_000258971.1 or WP_000610842.1) or (IKI_RS14830 and IKI_RS16525) | -
AGPAT161: 1-hexadec-7-enoyl-sn-glycerol 3-phosphate O-acyltransferase (n-C16:1) | 1-hexadec-9-enoyl-sn-glycerol 3-phosphate + cis-hexadec-9-enoyl-[acyl-carrier protein] (n-C16:1) => acyl carrier protein + 1,2-dihexadec-9-enoyl-sn-glycerol 3-phosphate | cytosol | 2.3.1.51 | WP_000616571.1 or IKI_RS08455 or WP_000277795.1 or IKI_RS25740 | -
DASYN161: CDP-diacylglycerol synthetase (n-C16:1) | CTP + H+ + 1,2-dihexadec-9-enoyl-sn-glycerol 3-phosphate => CDP-1,2-dihexadec-9-enoylglycerol + Diphosphate | cytosol | 2.7.7.41 | WP_000813595.1 or IKI_RS16370 | -
PGSA161: Phosphatidylglycerol synthase (n-C16:1) | CDP-1,2-dihexadec-9-enoylglycerol + Glycerol 3-phosphate => CMP + H+ + Phosphatidylglycerophosphate (dihexadec-9-enoyl, n-C16:1) | cytosol | 2.7.8.5 | WP_001052980.1 or IKI_RS16175 | -
PGPP161: phosphatidylglycerol phosphate phosphatase (n-C16:1) | H2O + Phosphatidylglycerophosphate (dihexadec-9-enoyl, n-C16:1) => Phosphatidylglycerol (dihexadec-9-enoyl, n-C16:1) + phosphate | cytosol | 3.1.3.27 | WP_000665097.1 or (IKI_RS03870 or IKI_RS21085 or IKI_RS08780) | -
PSSA161: Phosphatidylserine syntase (n-C16:1) | CDP-1,2-dihexadec-9-enoylglycerol + L-serine => CMP + H+ + phosphatidylserine (dihexadec-9-enoyl, n-C16:1) | cytosol | 2.7.8.8 | IKI_RS04535 or IKI_RS02425 or WP_000285424.1 or WP_002047420.1 | -
PSD161: Phosphatidylserine decarboxylase (n-C16:1) | H+ + phosphatidylserine (dihexadec-9-enoyl, n-C16:1) => CO2 + phosphatidylethanolamine (dihexadec-9enoyl, n-C16:1) | cytosol | 4.1.1.65 | IKI_RS19040 or WP_001254986.1 | -
LPLIPAL1A161: Lysophospholipase L1 (2-acylglycerophosphotidate, n-C16:1) | 1-hexadec-9-enoyl-sn-glycerol 3-phosphate + H2O => Glycerol 3-phosphate + H+ + Hexadecenoate (n-C16:1) | cytosol | 3.1.1.5 | IKI_RS06350 or IKI_RS21075 | -
G3PAT180: glycerol-3-phosphate acyltransferase (C18:0) | Glycerol 3-phosphate + Octadecanoyl-ACP (n-C18:0ACP) => 1-octadecanoyl-sn-glycerol 3-phosphate + acyl carrier protein | cytosol | 2.3.1.15 | (WP_000258971.1 or WP_000610842.1) or (IKI_RS16525 and IKI_RS14830) | -
ACOAAGPAT180: stearoyl-1-acylglycerol-3-phosphate O-acyltransferase | 1-octadecanoyl-sn-glycerol 3-phosphate + Stearoyl-CoA (n-C18:0CoA) => CoA + 1,2-dioctadecanoyl-sn-glycerol 3-phosphate | cytosol | 2.3.1.51 | WP_000277795.1 or IKI_RS25740 or WP_000616571.1 or IKI_RS08455 | -
DASYN180: CDP-diacylglycerol synthetase (n-C18:0) | CTP + H+ + 1,2-dioctadecanoyl-sn-glycerol 3-phosphate => CDP-1,2-dioctadecanoylglycerol + Diphosphate | cytosol | 2.7.7.41 | IKI_RS16370 or WP_000813595.1 | -
PGSA180: Phosphatidylglycerol synthase (n-C18:0) | CDP-1,2-dioctadecanoylglycerol + Glycerol 3-phosphate => CMP + H+ + Phosphatidylglycerophosphate (dioctadecanoyl, n-C18:0) | cytosol | 2.7.8.5 | WP_001052980.1 or IKI_RS16175 | -
PGPP180: phosphatidylglycerol phosphate phosphatase (n-C18:0) | H2O + Phosphatidylglycerophosphate (dioctadecanoyl, n-C18:0) => Phosphatidylglycerol (dioctadecanoyl, n-C18:0) + phosphate | cytosol | 3.1.3.27 | WP_000665097.1 or (IKI_RS08780 or IKI_RS03870 or IKI_RS21085) | -
PSSA180: Phosphatidylserine syntase (n-C18:0) | CDP-1,2-dioctadecanoylglycerol + L-serine => CMP + H+ + phosphatidylserine (dioctadecanoyl, n-C18:0) | cytosol | 2.7.8.8 | WP_002047420.1 or IKI_RS04535 or WP_000285424.1 or IKI_RS02425 | -
PSD180: Phosphatidylserine decarboxylase (n-C18:0) | H+ + phosphatidylserine (dioctadecanoyl, n-C18:0) => CO2 + phosphatidylethanolamine (dioctadecanoyl, n-C18:0) | cytosol | 4.1.1.65 | WP_001254986.1 or IKI_RS19040 | -
PAPA180: Phosphatidate phosphatase (n-C18:0) | H2O + 1,2-dioctadecanoyl-sn-glycerol 3-phosphate => 1,2-Diacyl-sn-glycerol (dioctadecanoyl, n-C18:0) + phosphate | cytosol | 3.1.3.4 | - | -
DAGK180: diacylglycerol kinase (n-C18:0) | 1,2-Diacyl-sn-glycerol (dioctadecanoyl, n-C18:0) + ATP => ADP + H+ + 1,2-dioctadecanoyl-sn-glycerol 3-phosphate | cytosol | 2.7.1.107 | WP_000085758.1 or IKI_RS18860 or WP_000715513.1 or WP_000977668.1 | -
AGPAT180: 1-octadecanoyl-sn-glycerol 3-phosphate O-acyltransferase (n-C18:0) | 1-octadecanoyl-sn-glycerol 3-phosphate + Octadecanoyl-ACP (n-C18:0ACP) => acyl carrier protein + 1,2-dioctadecanoyl-sn-glycerol 3-phosphate | cytosol | 2.3.1.51 | WP_000616571.1 or IKI_RS08455 or WP_000277795.1 or IKI_RS25740 | -
LPLIPAL1A180: Lysophospholipase L1 (2-acylglycerophosphotidate, n-C18:0) | 1-octadecanoyl-sn-glycerol 3-phosphate + H2O => Glycerol 3-phosphate + H+ + octadecanoate (n-C18:0) | cytosol | 3.1.1.5 | IKI_RS21075 or IKI_RS06350 | -
G3PAT181: glycerol-3-phosphate acyltransferase (C18:1) | Glycerol 3-phosphate + cis-octadec-11-enoyl-[acyl-carrier protein] (n-C18:1) => 1-octadec-11-enoyl-sn-glycerol 3-phosphate + acyl carrier protein | cytosol | 2.3.1.15 | (WP_000610842.1 or WP_000258971.1) or (IKI_RS14830 and IKI_RS16525) | -
AGPAT181: 1-octadec-7-enoyl-sn-glycerol 3-phosphate O-acyltransferase (n-C18:1) | 1-octadec-11-enoyl-sn-glycerol 3-phosphate + cis-octadec-11-enoyl-[acyl-carrier protein] (n-C18:1) => acyl carrier protein + 1,2-dioctadec-11-enoyl-sn-glycerol 3-phosphate | cytosol | 2.3.1.51 | WP_000616571.1 or IKI_RS08455 or WP_000277795.1 or IKI_RS25740 | -
DASYN181: CDP-diacylglycerol synthetase (n-C18:1) | CTP + H+ + 1,2-dioctadec-11-enoyl-sn-glycerol 3-phosphate => CDP-1,2-dioctadec-11-enoylglycerol + Diphosphate | cytosol | 2.7.7.41 | WP_000813595.1 or IKI_RS16370 | -
PGSA181: Phosphatidylglycerol synthase (n-C18:1) | CDP-1,2-dioctadec-11-enoylglycerol + Glycerol 3-phosphate => CMP + H+ + Phosphatidylglycerophosphate (dioctadec-11-enoyl, n-C18:1) | cytosol | 2.7.8.5 | WP_001052980.1 or IKI_RS16175 | -
PGPP181: phosphatidylglycerol phosphate phosphatase (n-C18:1) | H2O + Phosphatidylglycerophosphate (dioctadec-11-enoyl, n-C18:1) => Phosphatidylglycerol (dioctadec-11-enoyl, n-C18:1) + phosphate | cytosol | 3.1.3.27 | WP_000665097.1 or (IKI_RS21085 or IKI_RS03870 or IKI_RS08780) | -
PSSA181: Phosphatidylserine syntase (n-C18:1) | CDP-1,2-dioctadec-11-enoylglycerol + L-serine => CMP + H+ + phosphatidylserine (dioctadec-11-enoyl, n-C18:1) | cytosol | 2.7.8.8 | WP_002047420.1 or IKI_RS04535 or WP_000285424.1 or IKI_RS02425 | -
PSD181: Phosphatidylserine decarboxylase (n-C18:1) | H+ + phosphatidylserine (dioctadec-11-enoyl, n-C18:1) => CO2 + phosphatidylethanolamine (dioctadec-11-enoyl, n-C18:1) | cytosol | 4.1.1.65 | WP_001254986.1 or IKI_RS19040 | -
LPLIPAL1A181: Lysophospholipase L1 (2-acylglycerophosphotidate, n-C18:1) | 1-octadec-11-enoyl-sn-glycerol 3-phosphate + H2O => Glycerol 3-phosphate + H+ + octadecenoate (n-C18:1) | cytosol | 3.1.1.5 | IKI_RS06350 or IKI_RS21075 | -
G3PATAI15: anteisopentadecanoyl-glycerol-3-phosphate O-acyltransferase | fa4coa,Anteiso-C15:0 CoA Anteisopentadecanoyl-CoA + Glycerol 3-phosphate + H+ => 1-anteisopentadecanoyl-sn-glycerol 3-phosphate (12-methyl-tetradecanoyl, anteiso-C15) + CoA | cytosol | 2.3.1.15 | (WP_000610842.1 or WP_000258971.1) or (IKI_RS16525 and IKI_RS14830) | -
ACOAAGPATAI15: anteisopentadecanoyl-1-acylglycerol-3-phosphate O-acyltransferase | 1-anteisopentadecanoyl-sn-glycerol 3-phosphate (12-methyl-tetradecanoyl, anteiso-C15) + fa4coa,Anteiso-C15:0 CoA Anteisopentadecanoyl-CoA => CoA + H+ + 1,2-dianteisopentadecanoyl-sn-glycerol 3-phosphate (12-methyl-tetradecanoyl, anteiso-C15) | cytosol | 2.3.1.51 | WP_000616571.1 or IKI_RS08455 or WP_000277795.1 or IKI_RS25740 | -
DASYNAI15: anteisopentadecanoyl-phosphatidate cytidylyltransferase | CTP + H+ + 1,2-dianteisopentadecanoyl-sn-glycerol 3-phosphate (12-methyl-tetradecanoyl, anteiso-C15) => CDP-1,2-dianteisopentadecanoylglycerol (12-methyl-tetradecanoyl, anteiso-C15) + Diphosphate | cytosol | 2.7.7.41 | WP_000813595.1 or IKI_RS16370 | -
PGSAAI15: anteisopentadecanoyl-CDPdiacylglycerolsn-glycerol-3-phosphate 3-phosphatidyltransferase | CDP-1,2-dianteisopentadecanoylglycerol (12-methyl-tetradecanoyl, anteiso-C15) + Glycerol 3-phosphate => CMP + H+ + Phosphatidylglycerophosphate (12-methyl-tetradecanoyl, anteiso-C15) | cytosol | 2.7.8.5 | WP_001052980.1 or IKI_RS16175 | -
PGPPAI15: anteisopentadecanoyl-Phosphatidylglycerophosphate phosphohydrolase | H2O + Phosphatidylglycerophosphate (12-methyl-tetradecanoyl, anteiso-C15) => Phosphatidylglycerol (12-methyl-tetradecanoyl, anteiso-C15) + phosphate | cytosol | 3.1.3.27 | WP_000665097.1 or (IKI_RS08780 or IKI_RS21085 or IKI_RS03870) | -
PSSAAI15: anteisopentadecanoyl-CDPdiacylglycerol-serine O-phosphatidyltransferase | CDP-1,2-dianteisopentadecanoylglycerol (12-methyl-tetradecanoyl, anteiso-C15) + L-serine => CMP + H+ + Phosphatidylserine (12-methyl-tetradecanoyl, anteiso-C15) | cytosol | 2.7.8.8 | IKI_RS02425 or WP_000285424.1 or IKI_RS04535 or WP_002047420.1 | -
PSDAI15: anteisopentadecanoyl-phosphatidylserine decarboxylase | H+ + Phosphatidylserine (12-methyl-tetradecanoyl, anteiso-C15) => CO2 + Phosphatidylethanolamine (12-methyl-tetradecanoyl, anteiso-C15) | cytosol | 4.1.1.65 | IKI_RS19040 or WP_001254986.1 | -
G3PATAI17: anteisoheptadecanoyl-glycerol-3-phosphate O-acyltransferase | fa12coa,Anteiso-C17:0 CoA Anteisoheptadecanoyl-CoA + Glycerol 3-phosphate => 1-anteisoheptadecanoyl-sn-glycerol 3-phosphate (14-methyl-hexadecanoyl, anteiso-C17) + CoA | cytosol | 2.3.1.15 | (WP_000610842.1 or WP_000258971.1) or (IKI_RS14830 and IKI_RS16525) | -
ACOAAGPATAI17: anteisoheptadecanoyl-1-acylglycerol-3-phosphate O-acyltransferase | 1-anteisoheptadecanoyl-sn-glycerol 3-phosphate (14-methyl-hexadecanoyl, anteiso-C17) + fa12coa,Anteiso-C17:0 CoA Anteisoheptadecanoyl-CoA => CoA + 1,2-dianteisoheptadecanoyl-sn-glycerol 3-phosphate (14-methyl-hexadecanoyl, anteiso-C17) | cytosol | 2.3.1.51 | IKI_RS08455 or WP_000616571.1 or IKI_RS25740 or WP_000277795.1 | -
DASYNAI17: anteisoheptadecanoyl-phosphatidate cytidylyltransferase | CTP + H+ + 1,2-dianteisoheptadecanoyl-sn-glycerol 3-phosphate (14-methyl-hexadecanoyl, anteiso-C17) => CDP-1,2-dianteisoheptadecanoylglycerol (14-methyl-hexadecanoyl, anteiso-C17) + Diphosphate | cytosol | 2.7.7.41 | IKI_RS16370 or WP_000813595.1 | -
PGSAAI17: anteisoheptadecanoyl-CDPdiacylglycerolsn-glycerol-3-phosphate 3-phosphatidyltransferase | CDP-1,2-dianteisoheptadecanoylglycerol (14-methyl-hexadecanoyl, anteiso-C17) + Glycerol 3-phosphate => CMP + H+ + Phosphatidylglycerophosphate (14-methyl-hexadecanoyl, anteiso-C17) | cytosol | 2.7.8.5 | WP_001052980.1 or IKI_RS16175 | -
PGPPAI17: anteisoheptadecanoyl-Phosphatidylglycerophosphate phosphohydrolase | H2O + Phosphatidylglycerophosphate (14-methyl-hexadecanoyl, anteiso-C17) => Phosphatidylglycerol (14-methyl-hexadecanoyl, anteiso-C17) + phosphate | cytosol | 3.1.3.27 | WP_000665097.1 or (IKI_RS21085 or IKI_RS03870 or IKI_RS08780) | -
PSSAAI17: anteisoheptadecanoyl-CDPdiacylglycerol-serine O-phosphatidyltransferase | CDP-1,2-dianteisoheptadecanoylglycerol (14-methyl-hexadecanoyl, anteiso-C17) + L-serine => CMP + H+ + Phosphatidylserine (14-methyl-hexadecanoyl, anteiso-C17) | cytosol | 2.7.8.8 | IKI_RS04535 or WP_000285424.1 or IKI_RS02425 or WP_002047420.1 | -
PSDAI17: anteisoheptadecanoyl-phosphatidylserine decarboxylase | H+ + Phosphatidylserine (14-methyl-hexadecanoyl, anteiso-C17) => CO2 + Phosphatidylethanolamine (14-methyl-hexadecanoyl, anteiso-C17) | cytosol | 4.1.1.65 | IKI_RS19040 or WP_001254986.1 | -
PAAI17P: anteisoheptadecanoyl-phosphatidic acid phosphatase | H2O + 1,2-dianteisoheptadecanoyl-sn-glycerol 3-phosphate (14-methyl-hexadecanoyl, anteiso-C17) => 1,2-Dianteisoheptadecanoyl-sn-glycerol + phosphate | cytosol | 3.1.3.4 | - | -
AIHDUDPMG: anteisoheptadecanoyl-UDP-glucosyltransferase (monoglucosyl) | 1,2-Dianteisoheptadecanoyl-sn-glycerol + UDPglucose <=> H+ + Monoglucosyl-1,2 dianteisoheptadecanoylglycerol + UDP | cytosol | - | IKI_RS27060 | -
AIHDUPDG: anteisoheptadecanoyl-UDP-glucosyltransferase (diglucosyl) | Monoglucosyl-1,2 dianteisoheptadecanoylglycerol + UDPglucose <=> Diglucosyl-1,2 dianteisoheptadecanoylglycerol + H+ + UDP | cytosol | - | IKI_RS27060 | -
IAHDGK: anteisoheptadecanoyl-Diacylglycerol kinase | 1,2-Dianteisoheptadecanoyl-sn-glycerol + ATP => ADP + H+ + 1,2-dianteisoheptadecanoyl-sn-glycerol 3-phosphate (14-methyl-hexadecanoyl, anteiso-C17) | cytosol | 2.7.1.107 | WP_000085758.1 or IKI_RS18860 or WP_000715513.1 or WP_000977668.1 | -
G3PATI14: isotetradecanoyl-glycerol-3-phosphate O-acyltransferase | Glycerol 3-phosphate + H+ + fa1coa,Iso-C14:0 CoA Isotetradecanoyl-CoA => 1-isotetradecanoyl-sn-glycerol 3-phosphate (12-methyl-tridecanoyl, iso-C14) + CoA | cytosol | 2.3.1.15 | (WP_000610842.1 or WP_000258971.1) or (IKI_RS14830 and IKI_RS16525) | -